One subsystem of KB1 (AGStecher/OMM12-Resource), a genome-scale metabolic model of Enterococcus faecalis: 6 reactions and 4 genes.

reaction | equation | compartment | EC | gene rule | PMID
L-Tryptophan:2-oxoglutarate aminotransferase | 2-Oxoglutarate + L-Tryptophan <-> L-Glutamate + Indolepyruvate | cytosol | 2.6.1.1, 2.6.1.57, 2.6.1.27 | QQR11606_1 or QQR12316_1 or QQR12649_1 | -
L-Phenylalanine:2-oxoglutarate aminotransferase | 2-Oxoglutarate + L-Phenylalanine <-> L-Glutamate + Phenylpyruvate | cytosol | 2.6.1.1, 2.6.1.57, 2.6.1.27 | QQR11606_1 or QQR12316_1 or QQR12649_1 | -
5-Hydroxy-L-tryptophan:2-oxoglutarate aminotransferase | 2-Oxoglutarate + 5-Hydroxy-L-tryptophan <-> L-Glutamate + 5-Hydroxyindolepyruvate | cytosol | 2.6.1.1, 2.6.1.57, 2.6.1.27 | QQR11606_1 or QQR12316_1 or QQR12649_1 | -
L-arogenate hydro-lyase (decarboxylating; L-phenylalanine-forming) | H+ + Pretyrosine -> H2O + CO2 + L-Phenylalanine | cytosol | 4.2.1.51 | QQR12190_1 | -
Chorismate pyruvatemutase | Chorismate -> Prephenate | cytosol | 5.4.99.5 | QQR12190_1 | -
prephenate hydro-lyase (decarboxylating; phenylpyruvate-forming) | H+ + Prephenate -> H2O + CO2 + Phenylpyruvate | cytosol | 4.2.1.51 | QQR12190_1 | -

Genes: QQR11606_1, QQR12316_1, QQR12649_1, QQR12190_1

Subsystem: L-phenylalanine biosynthesis I